# De Novo Triacylglycerol Biosynthesis TG(i-15:0/18:1(9Z)/20:3(5Z,8Z,11Z)) (SMP0085664, PW086683)

Organism: Caenorhabditis elegans
Category: Metabolite Pathway / Metabolic

## Summary
A triglyceride (TG, triacylglycerol, TAG, or triacylglyceride) is an ester derived from glycerol and three fatty acids. Triglycerides are the main constituents of body fat in humans and other animals, as well as vegetable fat (Wikipedia). De novo biosynthesis of triglycerides is also known as the phosphatidic acid pathway. All membrane-localized enzymes are coloured dark green in the image. First, dihydroxyacetone phosphate (or glycerone phosphate) from glycolysis is used by the cytoplasmic enzyme glycerol-3-phosphate dehydrogenase [NAD(+)] to synthesize sn-glycerol 3-phosphate. Second, the mitochondrial outer membrane enzyme glycerol-3-phosphate acyltransferase esterifies an acyl-group to the sn-1 position of sn-glycerol 3-phosphate to form 1-acyl-sn-glycerol 3-phosphate (lysophosphatidic acid or LPA). The next three steps are localized to the endoplasmic reticulum membrane. The enzyme 1-acyl-sn-glycerol-3-phosphate acyltransferase converts LPA into phosphatidic acid (1,2-diacyl-sn-glycerol 3-phosphate) by esterifying an acyl-group to the sn-2 position of the glycerol backbone. Next, phosphatidate phosphatase catalyzes the conversion of phosphatidic acid into diacylglycerol. Last, the enzyme diacylglycerol O-acyltransferase synthesizes triacylglycerol from diacylglycerol and a fatty acyl-CoA.

## Steps
1. NADH + Dihydroxyacetone phosphate + Hydrogen Ion => NAD + Glycerol 3-phosphate; catalysed by Glycerol-3-phosphate dehydrogenase [NAD(+)], cytoplasmic (gpdh-2)
2. Isopentadecanoyl-CoA + Glycerol 3-phosphate => Coenzyme A + LPA(i-15:0/0:0); catalysed by Probable glycerol-3-phosphate acyltransferase, mitochondrial (acl-6)
3. Transport: LPA(i-15:0/0:0) [Mitochondrial Outer Membrane] => LPA(i-15:0/0:0) [Endoplasmic Reticulum Membrane]
4. LPA(i-15:0/0:0) + Oleoyl-CoA => Coenzyme A + PA(i-15:0/18:1(9Z)); catalysed by Putative 1-acyl-sn-glycerol-3-phosphate acyltransferase acl-1 (acl-1)
5. Water + PA(i-15:0/18:1(9Z)) => DG(i-15:0/18:1(9Z)/0:0) + Phosphate; catalysed by LiPIN (Mammalian lipodystrophy associated) homolog (lpin-1)
6. DG(i-15:0/18:1(9Z)/0:0) + Meadoyl-CoA => Coenzyme A + TG(i-15:0/18:1(9Z)/20:3(5Z,8Z,11Z)); catalysed by O-acyltransferase (mboa-2)

## Linked pathways
Glycolysis via Dihydroxyacetone phosphate

## Proteins
Probable glycerol-3-phosphate dehydrogenase 2 (gpdh-2, P34517); O-acyltransferase (mboa-2, Q9NCE1); LiPIN (Mammalian lipodystrophy associated) homolog (lpin-1, Q9XXT5); Putative 1-acyl-sn-glycerol-3-phosphate acyltransferase acl-1 (acl-1, Q93841); Probable glycerol-3-phosphate acyltransferase, mitochondrial (acl-6, Q22949)

## Metabolites
Coenzyme A; DG(i-15:0/18:1(9Z)/0:0); Dihydroxyacetone phosphate; Glycerol 3-phosphate; Hydrogen Ion; Isopentadecanoyl-CoA; LPA(i-15:0/0:0); Meadoyl-CoA; NAD; NADH; Oleoyl-CoA; PA(i-15:0/18:1(9Z)); Phosphate; TG(i-15:0/18:1(9Z)/20:3(5Z,8Z,11Z)); Water

## References
PMID 8944226, PMID 28978773, PMID 26121959, PMID 7906398, PMID 9851916, PMID 11171173